Leptolyngbya_sp.O-77 (paromita98/RECONSTRUCTION-OF-GENOME-SCALE-METABOLIC-MODEL): pyrimidine ribonucleosides salvage III
Organism: an organism or community that the file does not name
5 reactions and 3 genes.

1. Cytosine aminohydrolase (rxn00717_c0), EC 3.5.4.1
   H2O + H+ + Cytosine -> NH3 + Uracil  (cytosol)
   Genes: NZ_AP017367_1_2747115_2745928

2. Uridine ribohydrolase (rxn00797_c0), EC 3.2.2.3
   H2O + Uridine <-> Uracil + D-Ribose  (cytosol)
   Genes: NZ_AP017367_1_3448828_3447047 or NZ_AP017367_1_5054707_5053136

3. Uridine ribohydrolase (rxn15118_c0), EC 3.2.2.3
   H2O + Uridine <-> Uracil + beta-D-Ribofuranose  (cytosol)
   Genes: NZ_AP017367_1_3448828_3447047 or NZ_AP017367_1_5054707_5053136

4. 5-Methylcytosine aminohydrolase (rxn01025_c0), EC 3.5.4.1
   H2O + H+ + 5-Methylcytosine -> NH3 + Thymine  (cytosol)
   Genes: NZ_AP017367_1_2747115_2745928

5. Creatinine iminohydrolase (rxn02090_c0), EC 3.5.4.21
   H2O + H+ + Creatinine -> NH3 + N-Methylhydantoin  (cytosol)
   Genes: NZ_AP017367_1_2747115_2745928

Genes: NZ_AP017367_1_2747115_2745928, NZ_AP017367_1_3448828_3447047, NZ_AP017367_1_5054707_5053136